One subsystem of PlantCoreMetabolism v2.0.0 (cropsinsilico/tissue-specific-FBA-models), a genome-scale metabolic model of an organism or community that the file does not name: 7 reactions.

1. RXN-3522:NIL, EC 1.6.5.4
   2 CPD-318 + NADPH + H+ -> NADP + 2 L-Ascorbate  (plastid)

2. RXN-3521:NIL, EC 1.11.1.11
   HYDROGEN-PEROXIDE + 2 L-Ascorbate -> 2 CPD-318 + 2 H2O  (plastid)

3. RXN-3523:NIL
   2 CPD-318 -> L-DEHYDRO-ASCORBATE + L-Ascorbate  (plastid)

4. 1.8.5.1-RXN:Glutathione dehydrogenase (ascorbate)
   2 GSH + L-DEHYDRO-ASCORBATE -> 0.09 OXIDIZED-GLUTATHIONE + 0.91 OXIDIZED-GLUTATHIONE + L-Ascorbate + 0.09 H+  (plastid)

5. GLUTATHIONE-REDUCT-NADPH-RXN:Glutathione reductase (NADPH), EC 1.8.1.7
   NADPH + 1.09 H+ + 0.09 OXIDIZED-GLUTATHIONE + 0.91 OXIDIZED-GLUTATHIONE -> NADP + 2 GSH  (plastid)

6. 1.8.5.1-RXN:Glutathione dehydrogenase (ascorbate)
   2 GSH + L-DEHYDRO-ASCORBATE -> L-Ascorbate + 0.09 OXIDIZED-GLUTATHIONE + 0.09 H+ + 0.91 OXIDIZED-GLUTATHIONE  (mitochondrion)

7. GLUTATHIONE-REDUCT-NADPH-RXN:Glutathione reductase (NADPH), EC 1.8.1.7
   0.09 OXIDIZED-GLUTATHIONE + NADPH + 1.09 H+ + 0.91 OXIDIZED-GLUTATHIONE -> NADP + 2 GSH  (mitochondrion)

Subsystem: ascorbateglutathionecycle